A KEGG organism pathway
Organism: Oenococcus sp. UCMA 16435 (Prokaryotes > Bacteria > Bacilli > Oenococcus) (part 2 of 4)
The steps and any description are KEGG's general ones. This genome's genes are matched to them by orthology.

[Reaction sequence 20 (genes listed for only part of it)]
Step 5: 7,8-Dihydroneopterin 3'-triphosphate <=> Dihydroneopterin phosphate. Reaction R04638. No gene is listed for this step.
Step 6: Dihydroneopterin phosphate <=> 7,8-Dihydroneopterin. Reaction R04621. No gene is listed for this step.
Step 7: 7,8-Dihydroneopterin <=> 6-(Hydroxymethyl)-7,8-dihydropterin. 7,8-Dihydroneopterin <=> Glycolaldehyde + 6-(Hydroxymethyl)-7,8-dihydropterin (R03504, EC 4.1.2.25). Catalysed by 7,8-dihydroneopterin aldolase/epimerase/oxygenase: folB (DSM07_00645).
Step 8: 6-(Hydroxymethyl)-7,8-dihydropterin <=> 6-Hydroxymethyl-7,8-dihydropterin diphosphate. ATP + 6-(Hydroxymethyl)-7,8-dihydropterin <=> AMP + 6-Hydroxymethyl-7,8-dihydropterin diphosphate (R03503, EC 2.7.6.3). Catalysed by 2-amino-4-hydroxy-6-hydroxymethyldihydropteridine diphosphokinase: folE.
Step 9: From the product of step 7: 6-(Hydroxymethyl)-7,8-dihydropterin <=> Dihydropteroate. 6-(Hydroxymethyl)-7,8-dihydropterin + 4-Aminobenzoate <=> Dihydropteroate + H2O (R03066, EC 2.5.1.15). Catalysed by dihydropteroate synthase: folP (DSM07_00630).
Step 10: From the product of step 8: 6-Hydroxymethyl-7,8-dihydropterin diphosphate <=> Dihydropteroate. 6-Hydroxymethyl-7,8-dihydropterin diphosphate + 4-Aminobenzoate <=> Diphosphate + Dihydropteroate (R03067, EC 2.5.1.15). Catalysed by dihydropteroate synthase: folP.
Step 11: Dihydropteroate <=> Dihydrofolate. ATP + Dihydropteroate + L-Glutamate <=> ADP + Orthophosphate + Dihydrofolate (R02237, EC 6.3.2.12, 6.3.2.17). Catalysed by dihydrofolate synthase / folylpolyglutamate synthase: DSM07_00635, DSM07_02750.
Step 12: Dihydrofolate <=> Tetrahydrofolate. Tetrahydrofolate + NAD+ <=> Dihydrofolate + NADH + H+ (R00936, EC 1.5.1.3). Catalysed by dihydrofolate reductase: DSM07_00840. Alternatively: Tetrahydrofolate + NADP+ <=> Dihydrofolate + NADPH + H+ (R00939, EC 1.5.1.3). Catalysed by dihydrofolate reductase: DSM07_00840.

[Reaction sequence 21 (genes listed for only part of it)]
Step 1: beta-D-Glucose 6-phosphate <=> D-Glucono-1,5-lactone 6-phosphate. Reaction R02736 (DSM07_06165), as in step 1 of reaction sequence 7. Alternatively: Reaction R10907 (DSM07_06165), as in step 1 of reaction sequence 7.
Step 2: D-Glucono-1,5-lactone 6-phosphate <=> 6-Phospho-D-gluconate. Reaction R02035 (DSM07_10020), as in step 2 of reaction sequence 7.
Step 3: 6-Phospho-D-gluconate <=> D-Ribulose 5-phosphate. Reaction R01528 (gndA, gnd), as in step 3 of reaction sequence 7. Alternatively: Reaction R10221 (gndA, gnd), as in step 3 of reaction sequence 7.
Step 4: D-Ribulose 5-phosphate <=> D-Xylulose 5-phosphate (R01529, EC 5.1.3.1). Catalysed by ribulose-phosphate 3-epimerase: rpe (DSM07_02000).
Step 5: From the product of step 3: D-Ribulose 5-phosphate <=> D-Ribose 5-phosphate. Reaction R01056 (rpiA), as in step 3 of reaction sequence 16.
Step 6: D-Ribose 5-phosphate + D-Xylulose 5-phosphate <=> Sedoheptulose 7-phosphate + D-Glyceraldehyde 3-phosphate. Sedoheptulose 7-phosphate + D-Glyceraldehyde 3-phosphate <=> D-Ribose 5-phosphate + D-Xylulose 5-phosphate (R01641, EC 2.2.1.1). Catalysed by transketolase: tkt (DSM07_03235).
Step 7: Sedoheptulose 7-phosphate + D-Glyceraldehyde 3-phosphate <=> D-Erythrose 4-phosphate + D-Fructose 6-phosphate. Reaction R08575. No gene is listed for this step.
Step 8: D-Erythrose 4-phosphate + D-Xylulose 5-phosphate <=> D-Fructose 6-phosphate + D-Glyceraldehyde 3-phosphate. D-Fructose 6-phosphate + D-Glyceraldehyde 3-phosphate <=> D-Erythrose 4-phosphate + D-Xylulose 5-phosphate (R01067, EC 2.2.1.1). Catalysed by transketolase: tkt.
Step 9: D-Fructose 6-phosphate <=> alpha-D-Glucose 6-phosphate. alpha-D-Glucose 6-phosphate <=> D-Fructose 6-phosphate (R13199, EC 5.3.1.9). Catalysed by glucose-6-phosphate isomerase: DSM07_08870.
Step 10: alpha-D-Glucose 6-phosphate <=> beta-D-Glucose 6-phosphate (R02739, EC 5.3.1.9). Catalysed by glucose-6-phosphate isomerase: DSM07_08870.

[Reaction sequence 22 (genes listed for only part of it)]
Step 1: L-Aspartate <=> 4-Phospho-L-aspartate. Reaction R00480 (DSM07_03655), as in step 1 of reaction sequence 6.
Step 2: 4-Phospho-L-aspartate <=> L-Aspartate 4-semialdehyde. Reaction R02291 (DSM07_02070), as in step 2 of reaction sequence 6.
Step 3: L-Aspartate 4-semialdehyde <=> (2S,4S)-4-Hydroxy-2,3,4,5-tetrahydrodipicolinate. L-Aspartate 4-semialdehyde + Pyruvate <=> (2S,4S)-4-Hydroxy-2,3,4,5-tetrahydrodipicolinate + H2O (R10147, EC 4.3.3.7). Catalysed by 4-hydroxy-tetrahydrodipicolinate synthase: dapA (DSM07_02080).
Step 4: (2S,4S)-4-Hydroxy-2,3,4,5-tetrahydrodipicolinate <=> 2,3,4,5-Tetrahydrodipicolinate. 2,3,4,5-Tetrahydrodipicolinate + NAD+ + H2O <=> (2S,4S)-4-Hydroxy-2,3,4,5-tetrahydrodipicolinate + NADH + H+ (R04198, EC 1.17.1.8). Catalysed by 4-hydroxy-tetrahydrodipicolinate reductase: dapB (DSM07_02075). Alternatively: 2,3,4,5-Tetrahydrodipicolinate + NADP+ + H2O <=> (2S,4S)-4-Hydroxy-2,3,4,5-tetrahydrodipicolinate + NADPH + H+ (R04199, EC 1.17.1.8). Catalysed by 4-hydroxy-tetrahydrodipicolinate reductase: dapB.
Step 5: 2,3,4,5-Tetrahydrodipicolinate <=> N-Succinyl-2-L-amino-6-oxoheptanedioate. Succinyl-CoA + 2,3,4,5-Tetrahydrodipicolinate + H2O <=> CoA + N-Succinyl-2-L-amino-6-oxoheptanedioate (R04365, EC 2.3.1.117). Catalysed by 2,3,4,5-tetrahydropyridine-2,6-dicarboxylate N-succinyltransferase: dapD (DSM07_02090).
Step 6: N-Succinyl-2-L-amino-6-oxoheptanedioate <=> N-Succinyl-LL-2,6-diaminoheptanedioate. N-Succinyl-LL-2,6-diaminoheptanedioate + 2-Oxoglutarate <=> N-Succinyl-2-L-amino-6-oxoheptanedioate + L-Glutamate (R04475, EC 2.6.1.17). Catalysed by acetylornithine/N-succinyldiaminopimelate aminotransferase: DSM07_06645.
Step 7: N-Succinyl-LL-2,6-diaminoheptanedioate <=> LL-2,6-Diaminoheptanedioate. N-Succinyl-LL-2,6-diaminoheptanedioate + H2O <=> Succinate + LL-2,6-Diaminoheptanedioate (R02734, EC 3.5.1.18). Catalysed by succinyl-diaminopimelate desuccinylase: DSM07_00945.
Step 8: LL-2,6-Diaminoheptanedioate <=> meso-2,6-Diaminoheptanedioate. Reaction R02735. No gene is listed for this step.
Step 9: meso-2,6-Diaminoheptanedioate <=> L-Lysine. meso-2,6-Diaminoheptanedioate <=> L-Lysine + CO2 (R00451, EC 4.1.1.20). Catalysed by diaminopimelate decarboxylase: lysA (DSM07_02095).

[Reaction sequence 23 (genes listed for only part of it)]
Step 1: CO2 + D-Ribulose 1,5-bisphosphate <=> 3-Phospho-D-glycerate. Reaction R00024. No gene is listed for this step.
Step 2: 3-Phospho-D-glycerate <=> 3-Phospho-D-glyceroyl phosphate. Reaction R01512 (DSM07_08900), as in step 3 of reaction sequence 5.
Step 3: 3-Phospho-D-glyceroyl phosphate <=> D-Glyceraldehyde 3-phosphate. Reaction R01061 (gap), as in step 2 of reaction sequence 5.
Step 4: D-Glyceraldehyde 3-phosphate <=> Glycerone phosphate. Reaction R01015 (DSM07_04195), as in step 1 of reaction sequence 5.
Step 5: D-Glyceraldehyde 3-phosphate + Glycerone phosphate <=> D-Fructose 1,6-bisphosphate. D-Fructose 1,6-bisphosphate <=> Glycerone phosphate + D-Glyceraldehyde 3-phosphate (R01068, EC 4.1.2.13). Catalysed by fructose-bisphosphate aldolase, class II: fba (DSM07_01225).
Step 6: D-Fructose 1,6-bisphosphate <=> D-Fructose 6-phosphate. Reaction R00762. No gene is listed for this step.
Step 7: D-Fructose 6-phosphate + D-Glyceraldehyde 3-phosphate <=> D-Erythrose 4-phosphate + D-Xylulose 5-phosphate. Reaction R01067 (tkt), as in step 8 of reaction sequence 21.
Step 8: D-Erythrose 4-phosphate + Glycerone phosphate <=> Sedoheptulose 1,7-bisphosphate. Sedoheptulose 1,7-bisphosphate <=> Glycerone phosphate + D-Erythrose 4-phosphate (R01829, EC 4.1.2.13). Catalysed by fructose-bisphosphate aldolase, class II: fba.
Step 9: From the product of step 7: D-Erythrose 4-phosphate + D-Fructose 6-phosphate <=> Sedoheptulose 7-phosphate + D-Glyceraldehyde 3-phosphate. Reaction R08575. No gene is listed for this step.
Step 10: From the product of step 8: Sedoheptulose 1,7-bisphosphate <=> Sedoheptulose 7-phosphate. Reaction R01845. No gene is listed for this step.
Step 11: Sedoheptulose 7-phosphate + D-Glyceraldehyde 3-phosphate <=> D-Ribose 5-phosphate + D-Xylulose 5-phosphate. Reaction R01641 (tkt), as in step 6 of reaction sequence 21.
Step 12: D-Ribose 5-phosphate <=> D-Ribulose 5-phosphate. Reaction R01056 (rpiA), as in step 3 of reaction sequence 16.
Step 13: From the product of step 11: D-Xylulose 5-phosphate <=> D-Ribulose 5-phosphate. Reaction R01529 (rpe), as in step 4 of reaction sequence 21.
Step 14: D-Ribulose 5-phosphate <=> D-Ribulose 1,5-bisphosphate. Reaction R01523. No gene is listed for this step.

[Reaction sequence 24 (genes listed for only part of it)]
Step 1: 5-Phospho-alpha-D-ribose 1-diphosphate <=> 1-(5-Phospho-D-ribosyl)-ATP. 1-(5-Phospho-D-ribosyl)-ATP + Diphosphate <=> ATP + 5-Phospho-alpha-D-ribose 1-diphosphate (R01071, EC 2.4.2.17). Catalysed by ATP phosphoribosyltransferase: DSM07_00785; ATP phosphoribosyltransferase regulatory subunit: DSM07_00790.
Step 2: 1-(5-Phospho-D-ribosyl)-ATP <=> Phosphoribosyl-AMP. 1-(5-Phospho-D-ribosyl)-ATP + H2O <=> Phosphoribosyl-AMP + Diphosphate (R04035, EC 3.6.1.31). Catalysed by phosphoribosyl-ATP pyrophosphohydrolase: hisE (DSM07_00750).
Step 3: Phosphoribosyl-AMP <=> 5-(5-Phospho-D-ribosylaminoformimino)-1-(5-phosphoribosyl)-imidazole-4-carboxamide. Phosphoribosyl-AMP + H2O <=> 5-(5-Phospho-D-ribosylaminoformimino)-1-(5-phosphoribosyl)-imidazole-4-carboxamide (R04037, EC 3.5.4.19). Catalysed by phosphoribosyl-AMP cyclohydrolase: hisI (DSM07_00755).
Step 4: 5-(5-Phospho-D-ribosylaminoformimino)-1-(5-phosphoribosyl)-imidazole-4-carboxamide <=> N-(5'-Phospho-D-1'-ribulosylformimino)-5-amino-1-(5''-phospho-D-ribosyl)-4-imidazolecarboxamide (R04640, EC 5.3.1.16). Catalysed by phosphoribosylformimino-5-aminoimidazole carboxamide ribotide isomerase: hisA (DSM07_00765).
Step 5: N-(5'-Phospho-D-1'-ribulosylformimino)-5-amino-1-(5''-phospho-D-ribosyl)-4-imidazolecarboxamide <=> D-erythro-1-(Imidazol-4-yl)glycerol 3-phosphate. N-(5'-Phospho-D-1'-ribulosylformimino)-5-amino-1-(5''-phospho-D-ribosyl)-4-imidazolecarboxamide + L-Glutamine <=> D-erythro-1-(Imidazol-4-yl)glycerol 3-phosphate + 1-(5'-Phosphoribosyl)-5-amino-4-imidazolecarboxamide + L-Glutamate (R04558, EC 4.3.2.10). Catalysed by imidazole glycerol-phosphate synthase subunit HisF: hisF (DSM07_00760); imidazole glycerol-phosphate synthase subunit HisH: hisH (DSM07_00770).
Step 6: D-erythro-1-(Imidazol-4-yl)glycerol 3-phosphate <=> 3-(Imidazol-4-yl)-2-oxopropyl phosphate. D-erythro-1-(Imidazol-4-yl)glycerol 3-phosphate <=> 3-(Imidazol-4-yl)-2-oxopropyl phosphate + H2O (R03457, EC 4.2.1.19). Catalysed by imidazoleglycerol-phosphate dehydratase: hisB (DSM07_00775).
Step 7: 3-(Imidazol-4-yl)-2-oxopropyl phosphate <=> L-Histidinol phosphate. L-Histidinol phosphate + 2-Oxoglutarate <=> 3-(Imidazol-4-yl)-2-oxopropyl phosphate + L-Glutamate (R03243, EC 2.6.1.9). Catalysed by histidinol-phosphate aminotransferase: hisC (DSM07_00745).
Step 8: L-Histidinol phosphate <=> L-Histidinol. L-Histidinol phosphate + H2O <=> L-Histidinol + Orthophosphate (R03013, EC 3.1.3.15). Catalysed by histidinol-phosphatase (PHP family): hisJ (DSM07_00795).
Step 9: L-Histidinol <=> L-Histidinal. Reaction R03012. No gene is listed for this step.
Step 10: L-Histidinal <=> L-Histidine. Reaction R01163. No gene is listed for this step.

[Reaction sequence 25 (genes listed for only part of it)]
Step 1: L-Aspartate <=> 4-Phospho-L-aspartate. Reaction R00480 (DSM07_03655), as in step 1 of reaction sequence 6.
Step 2: 4-Phospho-L-aspartate <=> L-Aspartate 4-semialdehyde. Reaction R02291 (DSM07_02070), as in step 2 of reaction sequence 6.
Step 3: L-Aspartate 4-semialdehyde <=> (2S,4S)-4-Hydroxy-2,3,4,5-tetrahydrodipicolinate. Reaction R10147 (dapA), as in step 3 of reaction sequence 22.
Step 4: (2S,4S)-4-Hydroxy-2,3,4,5-tetrahydrodipicolinate <=> 2,3,4,5-Tetrahydrodipicolinate. Reaction R04198 (dapB), as in step 4 of reaction sequence 22. Alternatively: Reaction R04199 (dapB), as in step 4 of reaction sequence 22.
Step 5: 2,3,4,5-Tetrahydrodipicolinate <=> N-Acetyl-L-2-amino-6-oxopimelate. Reaction R04364. No gene is listed for this step.
Step 6: N-Acetyl-L-2-amino-6-oxopimelate <=> N6-Acetyl-LL-2,6-diaminoheptanedioate. N6-Acetyl-LL-2,6-diaminoheptanedioate + 2-Oxoglutarate <=> N-Acetyl-L-2-amino-6-oxopimelate + L-Glutamate (R04467, EC 2.6.1.-). Catalysed by aminotransferase: DSM07_01510, DSM07_01515, DSM07_02065, DSM07_07175.
Step 7: N6-Acetyl-LL-2,6-diaminoheptanedioate <=> LL-2,6-Diaminoheptanedioate. N6-Acetyl-LL-2,6-diaminoheptanedioate + H2O <=> Acetate + LL-2,6-Diaminoheptanedioate (R02733, EC 3.5.1.47). Catalysed by N-acetyldiaminopimelate deacetylase: DSM07_02085.
Step 8: LL-2,6-Diaminoheptanedioate <=> meso-2,6-Diaminoheptanedioate. Reaction R02735. No gene is listed for this step.
Step 9: meso-2,6-Diaminoheptanedioate <=> L-Lysine. Reaction R00451 (lysA), as in step 9 of reaction sequence 22.

[Reaction sequence 26 (genes listed for only part of it)]
Step 1: L-Aspartate <=> 4-Phospho-L-aspartate. Reaction R00480 (DSM07_03655), as in step 1 of reaction sequence 6.
Step 2: 4-Phospho-L-aspartate <=> L-Aspartate 4-semialdehyde. Reaction R02291 (DSM07_02070), as in step 2 of reaction sequence 6.
Step 3: L-Aspartate 4-semialdehyde <=> L-Homoserine. Reaction R01773 (DSM07_03665), as in step 3 of reaction sequence 6. Alternatively: Reaction R01775 (DSM07_03665), as in step 3 of reaction sequence 6.
Step 4: L-Homoserine <=> O-Succinyl-L-homoserine. Succinyl-CoA + L-Homoserine <=> CoA + O-Succinyl-L-homoserine (R01777, EC 2.3.1.46). Catalysed by homoserine O-succinyltransferase/O-acetyltransferase: DSM07_02115.
Step 5: O-Succinyl-L-homoserine <=> L-Cystathionine. O-Succinyl-L-homoserine + L-Cysteine <=> L-Cystathionine + Succinate (R03260, EC 2.5.1.48). Catalysed by cystathionine gamma-synthase: DSM07_02125.
Step 6: From the product of step 3: L-Homoserine <=> O-Phospho-L-homoserine. Reaction R01771 (DSM07_03670), as in step 4 of reaction sequence 6.
Step 7: O-Phospho-L-homoserine <=> L-Cystathionine. Reaction R13363. No gene is listed for this step.
Step 8: L-Cystathionine <=> L-Homocysteine. L-Cystathionine + H2O <=> L-Homocysteine + Ammonia + Pyruvate (R01286, EC 4.4.1.13). Catalysed by cysteine-S-conjugate beta-lyase: DSM07_02120, DSM07_04800.
Step 9: L-Homocysteine <=> L-Methionine. Reaction R00946 or R04405. No gene is listed for this step.

[Reaction sequence 27]
Step 1: L-Glutamine <=> Carbamoyl phosphate. 2 ATP + L-Glutamine + HCO3- + H2O <=> 2 ADP + Orthophosphate + L-Glutamate + Carbamoyl phosphate (R00575, EC 6.3.5.5). Catalysed by carbamoyl-phosphate synthase large subunit: carB (DSM07_06840); carbamoyl-phosphate synthase small subunit: carA (DSM07_06835).
Step 2: Carbamoyl phosphate <=> N-Carbamoyl-L-aspartate. Carbamoyl phosphate + L-Aspartate <=> Orthophosphate + N-Carbamoyl-L-aspartate (R01397, EC 2.1.3.2). Catalysed by aspartate carbamoyltransferase catalytic subunit: DSM07_06825.
Step 3: N-Carbamoyl-L-aspartate <=> (S)-Dihydroorotate. (S)-Dihydroorotate + H2O <=> N-Carbamoyl-L-aspartate (R01993, EC 3.5.2.3). Catalysed by dihydroorotase: DSM07_06830.
Step 4: (S)-Dihydroorotate <=> Orotate. (S)-Dihydroorotate + Fumarate <=> Orotate + Succinate (R01867, EC 1.3.98.1). Catalysed by dihydroorotate dehydrogenase (fumarate): DSM07_06855.
Step 5: Orotate + 5-Phospho-alpha-D-ribose 1-diphosphate <=> Orotidine 5'-phosphate. Orotidine 5'-phosphate + Diphosphate <=> Orotate + 5-Phospho-alpha-D-ribose 1-diphosphate (R01870, EC 2.4.2.10). Catalysed by orotate phosphoribosyltransferase: DSM07_06850.
Step 6: Orotidine 5'-phosphate <=> UMP. Orotidine 5'-phosphate <=> UMP + CO2 (R00965, EC 4.1.1.23). Catalysed by orotidine-5'-phosphate decarboxylase: pyrF (DSM07_06845).

[Reaction sequence 28 (genes listed for only part of it)]
Step 1: Malonyl-[acyl-carrier protein] <=> Malonyl-[acp] methyl ester. Reaction R09543. No gene is listed for this step.
Step 2: Malonyl-[acp] methyl ester <=> 3-Ketoglutaryl-[acp] methyl ester. Malonyl-[acp] methyl ester + Malonyl-[acyl-carrier protein] <=> 3-Ketoglutaryl-[acp] methyl ester + CO2 + Acyl-carrier protein (R10115, EC 2.3.1.179). Catalysed by 3-oxoacyl-[acyl-carrier-protein] synthase II: fabF.
Step 3: 3-Ketoglutaryl-[acp] methyl ester <=> 3-Hydroxyglutaryl-[acp] methyl ester. 3-Ketoglutaryl-[acp] methyl ester + NADPH + H+ <=> 3-Hydroxyglutaryl-[acp] methyl ester + NADP+ (R10116, EC 1.1.1.100). Catalysed by 3-oxoacyl-[acyl-carrier protein] reductase: DSM07_03875, DSM07_04955.
Step 4: 3-Hydroxyglutaryl-[acp] methyl ester <=> Enoylglutaryl-[acp] methyl ester. 3-Hydroxyglutaryl-[acp] methyl ester <=> Enoylglutaryl-[acp] methyl ester + H2O (R10117, EC 4.2.1.59). Catalysed by 3-hydroxyacyl-[acyl-carrier-protein] dehydratase: fabZ, DSM07_03905.
Step 5: Enoylglutaryl-[acp] methyl ester <=> Glutaryl-[acp] methyl ester. Reaction R10118. No gene is listed for this step.
Step 6: Glutaryl-[acp] methyl ester <=> 3-Ketopimeloyl-[acp] methyl ester. Glutaryl-[acp] methyl ester + Malonyl-[acyl-carrier protein] <=> 3-Ketopimeloyl-[acp] methyl ester + CO2 + Acyl-carrier protein (R10119, EC 2.3.1.179). Catalysed by 3-oxoacyl-[acyl-carrier-protein] synthase II: fabF.
Step 7: 3-Ketopimeloyl-[acp] methyl ester <=> 3-Hydroxypimeloyl-[acp] methyl ester. 3-Ketopimeloyl-[acp] methyl ester + NADPH + H+ <=> 3-Hydroxypimeloyl-[acp] methyl ester + NADP+ (R10120, EC 1.1.1.100). Catalysed by 3-oxoacyl-[acyl-carrier protein] reductase: DSM07_03875, DSM07_04955.
Step 8: 3-Hydroxypimeloyl-[acp] methyl ester <=> Enoylpimeloyl-[acp] methyl ester. 3-Hydroxypimeloyl-[acp] methyl ester <=> Enoylpimeloyl-[acp] methyl ester + H2O (R10121, EC 4.2.1.59). Catalysed by 3-hydroxyacyl-[acyl-carrier-protein] dehydratase: fabZ, DSM07_03905.
Step 9: Enoylpimeloyl-[acp] methyl ester <=> Pimeloyl-[acyl-carrier protein] methyl ester. Reaction R10122. No gene is listed for this step.
Step 10: Pimeloyl-[acyl-carrier protein] methyl ester <=> Pimeloyl-[acyl-carrier protein]. Reaction R09725. No gene is listed for this step.

[Reaction sequence 29 (genes listed for only part of it)]
Step 1: D-Fructose 6-phosphate <=> D-Glucosamine 6-phosphate. L-Glutamine + D-Fructose 6-phosphate <=> L-Glutamate + D-Glucosamine 6-phosphate (R00768, EC 2.6.1.16). Catalysed by glutamine---fructose-6-phosphate transaminase (isomerizing): glmS (DSM07_08865).
Step 2: D-Glucosamine 6-phosphate <=> alpha-D-Glucosamine 1-phosphate. Reaction R02060. No gene is listed for this step.
Step 3: alpha-D-Glucosamine 1-phosphate <=> N-Acetyl-alpha-D-glucosamine 1-phosphate. Acetyl-CoA + alpha-D-Glucosamine 1-phosphate <=> CoA + N-Acetyl-alpha-D-glucosamine 1-phosphate (R05332, EC 2.3.1.157). Catalysed by bifunctional UDP-N-acetylglucosamine pyrophosphorylase / glucosamine-1-phosphate N-acetyltransferase: DSM07_03645.
Step 4: N-Acetyl-alpha-D-glucosamine 1-phosphate <=> UDP-N-acetyl-alpha-D-glucosamine. UTP + N-Acetyl-alpha-D-glucosamine 1-phosphate <=> Diphosphate + UDP-N-acetyl-alpha-D-glucosamine (R00416, EC 2.7.7.23). Catalysed by bifunctional UDP-N-acetylglucosamine pyrophosphorylase / glucosamine-1-phosphate N-acetyltransferase: DSM07_03645.
Step 5: UDP-N-acetyl-alpha-D-glucosamine <=> UDP-N-acetyl-3-(1-carboxyvinyl)-D-glucosamine. Phosphoenolpyruvate + UDP-N-acetyl-alpha-D-glucosamine <=> UDP-N-acetyl-3-(1-carboxyvinyl)-D-glucosamine + Orthophosphate (R00660, EC 2.5.1.7). Catalysed by UDP-N-acetylglucosamine 1-carboxyvinyltransferase: DSM07_04995.
Step 6: UDP-N-acetyl-3-(1-carboxyvinyl)-D-glucosamine <=> UDP-N-acetylmuramate. UDP-N-acetylmuramate + NAD+ <=> UDP-N-acetyl-3-(1-carboxyvinyl)-D-glucosamine + NADH + H+ (R03191, EC 1.3.1.98). Catalysed by UDP-N-acetylmuramate dehydrogenase: murB (DSM07_04225). Alternatively: UDP-N-acetylmuramate + NADP+ <=> UDP-N-acetyl-3-(1-carboxyvinyl)-D-glucosamine + NADPH + H+ (R03192, EC 1.3.1.98). Catalysed by UDP-N-acetylmuramate dehydrogenase: murB.

[Reaction sequence 30 (genes listed for only part of it)]
Step 1: Acetyl-CoA <=> Acetoacetyl-CoA. 2 Acetyl-CoA <=> CoA + Acetoacetyl-CoA (R00238, EC 2.3.1.9). Catalysed by acetyl-CoA C-acetyltransferase: DSM07_08330.
Step 2: Acetoacetyl-CoA + Acetyl-CoA <=> (S)-3-Hydroxy-3-methylglutaryl-CoA. (S)-3-Hydroxy-3-methylglutaryl-CoA + CoA <=> Acetyl-CoA + H2O + Acetoacetyl-CoA (R01978, EC 2.3.3.10). Catalysed by hydroxymethylglutaryl-CoA synthase: DSM07_01060.
Step 3: (S)-3-Hydroxy-3-methylglutaryl-CoA <=> (R)-Mevalonate. Reaction R02082. No gene is listed for this step.
Step 4: (R)-Mevalonate <=> (R)-5-Phosphomevalonate. ATP + (R)-Mevalonate <=> ADP + (R)-5-Phosphomevalonate (R02245, EC 2.7.1.36). Catalysed by mevalonate kinase: mvk (DSM07_00165).
Step 5: (R)-5-Phosphomevalonate <=> (R)-5-Diphosphomevalonate. ATP + (R)-5-Phosphomevalonate <=> ADP + (R)-5-Diphosphomevalonate (R03245, EC 2.7.4.2). Catalysed by phosphomevalonate kinase: DSM07_00155.
Step 6: (R)-5-Diphosphomevalonate <=> Isopentenyl diphosphate. ATP + (R)-5-Diphosphomevalonate <=> ADP + Orthophosphate + Isopentenyl diphosphate + CO2 (R01121, EC 4.1.1.33). Catalysed by diphosphomevalonate decarboxylase: mvaD (DSM07_00160).
Step 7: Isopentenyl diphosphate <=> Dimethylallyl diphosphate. Reaction R01123. No gene is listed for this step.

[Reaction sequence 31 (genes listed for only part of it)]
Step 1: IMP <=> Xanthosine 5'-phosphate. IMP + NAD+ + H2O <=> Xanthosine 5'-phosphate + NADH + H+ (R01130, EC 1.1.1.205). Catalysed by IMP dehydrogenase: DSM07_10170.
Step 2: Xanthosine 5'-phosphate <=> GMP. ATP + Xanthosine 5'-phosphate + Ammonia <=> AMP + Diphosphate + GMP (R01230, EC 6.3.5.2). Catalysed by GMP synthase (glutamine-hydrolysing): guaA (DSM07_10190). Alternatively: ATP + Xanthosine 5'-phosphate + L-Glutamine + H2O <=> AMP + Diphosphate + GMP + L-Glutamate (R01231, EC 6.3.5.2). Catalysed by GMP synthase (glutamine-hydrolysing): guaA.
Step 3: GMP <=> GDP. ATP + GMP <=> ADP + GDP (R00332, EC 2.7.4.8). Catalysed by guanylate kinase: DSM07_02975, gmk (DSM07_09695).
Step 4: GDP <=> GTP. Reaction R00330. No gene is listed for this step.

[Reaction sequence 32 (genes listed for only part of it)]
Step 1: ADP <=> dADP. dADP + Thioredoxin disulfide + H2O <=> Thioredoxin + ADP (R02017, EC 1.17.4.1). Catalysed by ribonucleoside-diphosphate reductase alpha chain: nrdE (DSM07_06190); ribonucleoside-diphosphate reductase beta chain: nrdF (DSM07_06195).
Step 2: dADP <=> dATP. Reaction R01137. No gene is listed for this step.
Step 3: New starting compound: GDP <=> dGDP. dGDP + Thioredoxin disulfide + H2O <=> GDP + Thioredoxin (R02019, EC 1.17.4.1). Catalysed by ribonucleoside-diphosphate reductase alpha chain: nrdE; ribonucleoside-diphosphate reductase beta chain: nrdF.
Step 4: dGDP <=> dGTP. Reaction R01857. No gene is listed for this step.
Step 5: New starting compound: CDP <=> dCDP. dCDP + Thioredoxin disulfide + H2O <=> Thioredoxin + CDP (R02024, EC 1.17.4.1). Catalysed by ribonucleoside-diphosphate reductase alpha chain: nrdE; ribonucleoside-diphosphate reductase beta chain: nrdF.
Step 6: dCDP <=> dCTP. Reaction R02326. No gene is listed for this step.
Step 7: New starting compound: UDP <=> dUDP. dUDP + Thioredoxin disulfide + H2O <=> Thioredoxin + UDP (R02018, EC 1.17.4.1). Catalysed by ribonucleoside-diphosphate reductase alpha chain: nrdE; ribonucleoside-diphosphate reductase beta chain: nrdF.
Step 8: dUDP <=> dUTP. Reaction R02331. No gene is listed for this step.

[Reaction sequence 33 (genes listed for only part of it)]
Step 1: L-Glutamate <=> N-Acetyl-L-glutamate. Reaction R00259. No gene is listed for this step.
Step 2: N-Acetyl-L-glutamate <=> N-Acetyl-L-glutamate 5-phosphate. Reaction R02649. No gene is listed for this step.
Step 3: N-Acetyl-L-glutamate 5-phosphate <=> N-Acetyl-L-glutamate 5-semialdehyde. N-Acetyl-L-glutamate 5-semialdehyde + Orthophosphate + NADP+ <=> N-Acetyl-L-glutamate 5-phosphate + NADPH + H+ (R03443, EC 1.2.1.38). Catalysed by N-acetyl-gamma-glutamyl-phosphate reductase: DSM07_06635.
Step 4: N-Acetyl-L-glutamate 5-semialdehyde <=> N-Acetylornithine. N-Acetylornithine + 2-Oxoglutarate <=> N-Acetyl-L-glutamate 5-semialdehyde + L-Glutamate (R02283, EC 2.6.1.11). Catalysed by acetylornithine/N-succinyldiaminopimelate aminotransferase: DSM07_06645.
Step 5: N-Acetylornithine + Carbamoyl phosphate <=> N-Acetyl-L-citrulline. Reaction R07245. No gene is listed for this step.
Step 6: N-Acetyl-L-citrulline <=> L-Citrulline. Reaction R09107. No gene is listed for this step.
Step 7: L-Citrulline + L-Aspartate <=> N-(L-Arginino)succinate. ATP + L-Citrulline + L-Aspartate <=> AMP + Diphosphate + N-(L-Arginino)succinate (R01954, EC 6.3.4.5). Catalysed by argininosuccinate synthase: DSM07_01195.
Step 8: N-(L-Arginino)succinate <=> L-Arginine + Fumarate. N-(L-Arginino)succinate <=> Fumarate + L-Arginine (R01086, EC 4.3.2.1). Catalysed by argininosuccinate lyase: argH (DSM07_01190).

[Reaction sequence 34 (genes listed for only part of it)]
Step 1: UDP <=> dUDP. Reaction R02018 (nrdE, nrdF), as in step 7 of reaction sequence 32.
Step 2: dUDP <=> dUTP. Reaction R02331. No gene is listed for this step.
Step 3: dUTP <=> dUMP. dUTP + H2O <=> dUMP + Diphosphate (R02100, EC 3.6.1.23). Catalysed by dUTP diphosphatase: DSM07_07095.
Step 4: dUMP <=> dTMP. dUMP + 5,10-Methylenetetrahydrofolate <=> Dihydrofolate + dTMP (R02101, EC 2.1.1.45). Catalysed by thymidylate synthase: DSM07_02040.
Step 5: dTMP <=> dTDP. ATP + dTMP <=> ADP + dTDP (R02094, EC 2.7.4.9). Catalysed by dTMP kinase: DSM07_02835.
Step 6: dTDP <=> dTTP. Reaction R02093. No gene is listed for this step.

[Reaction sequence 35]
Step 1: Dimethylallyl diphosphate + Isopentenyl diphosphate <=> Geranyl diphosphate. Dimethylallyl diphosphate + Isopentenyl diphosphate <=> Diphosphate + Geranyl diphosphate (R01658, EC 2.5.1.1). Catalysed by geranylgeranyl diphosphate synthase, type II: DSM07_09675.
Step 2: Geranyl diphosphate + Isopentenyl diphosphate <=> trans,trans-Farnesyl diphosphate. Geranyl diphosphate + Isopentenyl diphosphate <=> Diphosphate + trans,trans-Farnesyl diphosphate (R02003, EC 2.5.1.10). Catalysed by geranylgeranyl diphosphate synthase, type II: DSM07_09675.
Step 3: trans,trans-Farnesyl diphosphate + Isopentenyl diphosphate <=> Geranylgeranyl diphosphate. trans,trans-Farnesyl diphosphate + Isopentenyl diphosphate <=> Diphosphate + Geranylgeranyl diphosphate (R02061, EC 2.5.1.29). Catalysed by geranylgeranyl diphosphate synthase, type II: DSM07_09675.

[Reaction sequence 36 (genes listed for only part of it)]
Step 1: IMP <=> N6-(1,2-Dicarboxyethyl)-AMP. GTP + IMP + L-Aspartate <=> GDP + Orthophosphate + N6-(1,2-Dicarboxyethyl)-AMP (R01135, EC 6.3.4.4). Catalysed by adenylosuccinate synthase: DSM07_10175.
Step 2: N6-(1,2-Dicarboxyethyl)-AMP <=> AMP. N6-(1,2-Dicarboxyethyl)-AMP <=> Fumarate + AMP (R01083, EC 4.3.2.2). Catalysed by adenylosuccinate lyase: purB.
Step 3: AMP <=> ADP. ATP + AMP <=> 2 ADP (R00127, EC 2.7.4.3). Catalysed by adenylate kinase: DSM07_08770.
Step 4: ADP <=> ATP. Reaction R00331. No gene is listed for this step.

[Reaction sequence 37 (genes listed for only part of it)]
Step 1: UMP <=> UDP. ATP + UMP <=> ADP + UDP (R00158, EC 2.7.4.22). Catalysed by uridylate kinase: DSM07_01015.
Step 2: UDP <=> UTP. Reaction R00156. No gene is listed for this step.
Step 3: UTP <=> CTP. ATP + UTP + Ammonia <=> ADP + Orthophosphate + CTP (R00571, EC 6.3.4.2). Catalysed by CTP synthase: DSM07_05000. Alternatively: ATP + UTP + L-Glutamine + H2O <=> ADP + Orthophosphate + CTP + L-Glutamate (R00573, EC 6.3.4.2). Catalysed by CTP synthase: DSM07_05000.
Step 4: CTP <=> CDP. Reaction R00570. No gene is listed for this step.

[Reaction sequence 38 (genes listed for only part of it)]
Step 1: Pyruvate <=> (R)-2-Methylmalate. Reaction R07399. No gene is listed for this step.
Step 2: (R)-2-Methylmalate <=> 2-Methylmaleate. (R)-2-Methylmalate <=> 2-Methylmaleate + H2O (R03896, EC 4.2.1.35). Catalysed by 3-isopropylmalate/(R)-2-methylmalate dehydratase large subunit: leuC; 3-isopropylmalate/(R)-2-methylmalate dehydratase small subunit: leuD.
Step 3: 2-Methylmaleate <=> D-erythro-3-Methylmalate. 2-Methylmaleate + H2O <=> D-erythro-3-Methylmalate (R03898, EC 4.2.1.35). Catalysed by 3-isopropylmalate/(R)-2-methylmalate dehydratase large subunit: leuC; 3-isopropylmalate/(R)-2-methylmalate dehydratase small subunit: leuD.
Step 4: D-erythro-3-Methylmalate <=> 2-Oxobutanoate. 2-Oxobutanoate + CO2 + NADH + H+ <=> D-erythro-3-Methylmalate + NAD+ (R00994, EC 1.1.1.85). Catalysed by 3-isopropylmalate dehydrogenase: leuB.

[Reaction sequence 39 (genes listed for only part of it)]
Step 1: L-Methionine <=> S-Adenosyl-L-methionine. Orthophosphate + Diphosphate + S-Adenosyl-L-methionine <=> ATP + L-Methionine + H2O (R00177, EC 2.5.1.6). Catalysed by S-adenosylmethionine synthetase: DSM07_01790.
Step 2: S-Adenosyl-L-methionine <=> S-Adenosyl-L-homocysteine. Reaction R10404. No gene is listed for this step.
Step 3: S-Adenosyl-L-homocysteine <=> S-Ribosyl-L-homocysteine. S-Adenosyl-L-homocysteine + H2O <=> S-Ribosyl-L-homocysteine + Adenine (R00194, EC 3.2.2.9). Catalysed by adenosylhomocysteine nucleosidase: DSM07_00125.
Step 4: S-Ribosyl-L-homocysteine <=> L-Homocysteine. S-Ribosyl-L-homocysteine <=> (S)-4,5-Dihydroxypentane-2,3-dione + L-Homocysteine (R01291, EC 4.4.1.21). Catalysed by S-ribosylhomocysteine lyase: DSM07_03745.
Step 5: L-Homocysteine <=> L-Cystathionine. Reaction R10305. No gene is listed for this step.
Step 6: L-Cystathionine <=> L-Cysteine. Reaction R01001. No gene is listed for this step.

[Reaction sequence 40 (genes listed for only part of it)]
Step 1: D-Ribulose 5-phosphate <=> D-Arabinose 5-phosphate. D-Arabinose 5-phosphate <=> D-Ribulose 5-phosphate (R01530, EC 5.3.1.13). Catalysed by arabinose-5-phosphate isomerase: DSM07_09210.
Step 2: D-Arabinose 5-phosphate <=> 3-Deoxy-D-manno-octulosonate 8-phosphate. 3-Deoxy-D-manno-octulosonate 8-phosphate + Orthophosphate <=> Phosphoenolpyruvate + D-Arabinose 5-phosphate + H2O (R03254, EC 2.5.1.55). Catalysed by 2-dehydro-3-deoxyphosphooctonate aldolase (KDO 8-P synthase): kdsA (DSM07_09205).
Step 3: 3-Deoxy-D-manno-octulosonate 8-phosphate <=> 3-Deoxy-D-manno-octulosonate. Reaction R03350. No gene is listed for this step.
Step 4: 3-Deoxy-D-manno-octulosonate <=> CMP-3-deoxy-D-manno-octulosonate. Reaction R03351. No gene is listed for this step.

[Reaction sequence 41 (genes listed for only part of it)]
Step 1: Phosphoenolpyruvate <=> Oxaloacetate. Orthophosphate + Oxaloacetate <=> H2O + Phosphoenolpyruvate + CO2 (R00345, EC 4.1.1.31). Catalysed by phosphoenolpyruvate carboxylase: DSM07_05055.
Step 2: Oxaloacetate <=> (S)-Malate. Reaction R00343. No gene is listed for this step.
Step 3: (S)-Malate <=> Pyruvate + CO2. Reaction R00216. No gene is listed for this step.
Step 4: Pyruvate <=> Phosphoenolpyruvate. ATP + Pyruvate + Orthophosphate <=> AMP + Phosphoenolpyruvate + Diphosphate (R00206, EC 2.7.9.1). Catalysed by pyruvate, orthophosphate dikinase: DSM07_09225.

[Reaction sequence 42 (genes listed for only part of it)]
Step 1: GMP <=> Guanosine. GMP + H2O <=> Guanosine + Orthophosphate (R01227, EC 3.1.3.5). Catalysed by 5'-nucleotidase: DSM07_01230.
Step 2: Guanosine <=> Guanine. Reaction R02147. No gene is listed for this step.
Step 3: Guanine <=> Xanthine. Guanine + H2O <=> Xanthine + Ammonia (R01676, EC 3.5.4.3). Catalysed by guanine deaminase: DSM07_09345.
Step 4: Xanthine <=> Urate. Reaction R02103 or R02107. No gene is listed for this step.

[Further reactions]
- 3-Oxohexanoyl-CoA <=> Butanoyl-CoA + Acetyl-CoA. Acetyl-CoA + Butanoyl-CoA <=> CoA + 3-Oxohexanoyl-CoA (R01177, EC 2.3.1.9). Catalysed by acetyl-CoA C-acetyltransferase: DSM07_08330.
- Crotonoyl-CoA <=> (S)-3-Hydroxybutanoyl-CoA. (S)-3-Hydroxybutanoyl-CoA <=> Crotonoyl-CoA + H2O (R03026, EC 4.2.1.150). Catalysed by short-chain-enoyl-CoA hydratase: DSM07_08210.
- Fumarate <=> (S)-Malate. (S)-Malate <=> Fumarate + H2O (R01082, EC 4.2.1.2). Catalysed by fumarate hydratase, class II: DSM07_05745.
- 2-Hydroxymuconate <=> gamma-Oxalocrotonate (R03966, EC 5.3.2.6). Catalysed by 4-oxalocrotonate tautomerase: DSM07_01930.
- Acetaldehyde <=> Acetyl-CoA. Acetaldehyde + CoA + NAD+ <=> Acetyl-CoA + NADH + H+ (R00228, EC 1.2.1.10). Catalysed by acetaldehyde dehydrogenase / alcohol dehydrogenase: adhE (DSM07_09610).

The pathway described above: Metabolic pathways - Oenococcus sp. UCMA 16435
KEGG pathway oen01100
